One subsystem of Arnold2014_WT_cold_Loopless_Rmin (HAHerrmann/FluxSamplingCol0Fum2), a genome-scale metabolic model of Arabidopsis thaliana: 4 reactions and 66 genes.

1. NADH dehydrogenase (Q), EC 1.6.5.3
   NADH [mitochondrion] + 5 H+, proton [mitochondrion] + Ubiquinone [mitochondrion] => NAD+ [mitochondrion] + 4 H+, proton [intermembraneSpace] + Ubiquinol [mitochondrion]
   Genes: (ATMG01275 or ATMG01120 or ATMG00516) and (ATMG00285 or ATMG01320) and ATMG00990 and (nad4 or nad4L) and (ATMG00513 or ATMG00665 or ATMG00060) and nad6 and nad7 and ATMG00070 and EMB1467 and AT5G11770 (AT1G79010 or AT1G16700) and CI51 and AT4G02580

2. ATP synthase, EC 3.6.3.14
   ADP [mitochondrion] + Orthophosphate [mitochondrion] + 4 H+, proton [intermembraneSpace] <=> ATP [mitochondrion] + 3 H+, proton [mitochondrion] + H2O, water [mitochondrion]
   Genes: 3*(atp1) and 3*(AT5G08670 or AT5G08690 or AT5G08680) and ATP3 and (ATP5 or AT5G47030) and AT1G51650 and (ATMG00410 or ATMG01170) and 2*(ATMG00640 or ATMG00480) and 12*(ATMG01080 or AT2G07671) and ATPQ

3. Cytc reductase, EC 1.10.2.2
   2 H+, proton [mitochondrion] + 2 Oxidized cytochrome c [mitochondrion] + Ubiquinol [mitochondrion] => 4 H+, proton [intermembraneSpace] + 2 Reduced cytochrome c [mitochondrion] + Ubiquinone [mitochondrion]
   Genes: (AT1G51980 or MPPalpha) and MPPBETA and (AT2G07727 or ATMG00220) and (AT3G27240 or AT5G40810) and (AT5G13440 or AT5G13430) and (AT2G01090 or AT1G15120) and (AT4G32470 or AT5G25450) and (AT3G10860 or AT5G05370) and AT3G52730

4. Cytc oxidase, EC 1.9.3.1
   O2, oxygen [mitochondrion] + 4 Reduced cytochrome c [mitochondrion] + 8 H+, proton [mitochondrion] => 2 H2O, water [mitochondrion] + 4 H+, proton [intermembraneSpace] + 4 Oxidized cytochrome c [mitochondrion]
   Genes: cox1 and cox2 and ATMG00730 and (AT3G15640 or AT1G80230) and (AT2G47380 or AT3G62400 or AT5G61310) and AT4G37380 and (COX6B or AT5G57815 or AT4G28060)

Genes: ATMG01275, ATMG01120, ATMG00516, ATMG00285, ATMG01320, ATMG00990, nad4, nad4L, ATMG00513, ATMG00665, ATMG00060, nad6, nad7, ATMG00070, EMB1467, AT5G11770, AT1G79010, AT1G16700, CI51, AT4G02580, AT1G51980, MPPalpha, MPPBETA, AT2G07727, ATMG00220, AT3G27240, AT5G40810, AT5G13440, AT5G13430, AT2G01090, AT1G15120, AT4G32470, AT5G25450, AT3G10860, AT5G05370, AT3G52730, cox1, cox2, ATMG00730, AT3G15640, AT1G80230, AT2G47380, AT3G62400, AT5G61310, AT4G37380, COX6B, AT5G57815, AT4G28060, 3*, atp1, AT5G08670, AT5G08690, AT5G08680, ATP3, ATP5, AT5G47030, AT1G51650, ATMG00410, ATMG01170, 2*, ATMG00640, ATMG00480, 12*, ATMG01080, AT2G07671, ATPQ

Subsystem: oxidative phosphorylation